Aminoacyl-tRNA biosynthesis - Sulfitobacter sp. OXR-159
KEGG pathway sulq00970
Organism: Sulfitobacter sp. OXR-159 (Prokaryotes > Bacteria > Alphaproteobacteria > Sulfitobacter)
The steps and any description are KEGG's general ones. This genome's genes are matched to them by orthology.
Only part of this genome's gene assignments is listed here.
Class: Genetic Information Processing > Translation

## Reactions
* L-Tyrosine => L-Tyrosyl-tRNA(Tyr). ATP + L-Tyrosine + tRNA(Tyr) <=> AMP + Diphosphate + L-Tyrosyl-tRNA(Tyr) (R02918, EC 6.1.1.1). Catalysed by tyrosyl-tRNA synthetase: tyrS (T8A63_09510).
* L-Asparaginyl-tRNA(Asn) => L-Aspartyl-tRNA(Asn). L-Asparaginyl-tRNA(Asn) + L-Glutamate + Orthophosphate + ADP <=> L-Aspartyl-tRNA(Asn) + L-Glutamine + ATP + H2O (R04212, EC 6.3.5.6). Catalysed by aspartyl-tRNA(Asn)/glutamyl-tRNA(Gln) amidotransferase subunit B: gatB (T8A63_05765); aspartyl-tRNA(Asn)/glutamyl-tRNA(Gln) amidotransferase subunit C: gatC (T8A63_04605).
* Glutaminyl-tRNA => L-Glutamyl-tRNA(Gln). Glutaminyl-tRNA + L-Glutamate + Orthophosphate + ADP <=> L-Glutamyl-tRNA(Gln) + L-Glutamine + ATP + H2O (R03905, EC 6.3.5.7). Catalysed by aspartyl-tRNA(Asn)/glutamyl-tRNA(Gln) amidotransferase subunit B: gatB; aspartyl-tRNA(Asn)/glutamyl-tRNA(Gln) amidotransferase subunit C: gatC.
* L-Tryptophan => L-Tryptophanyl-tRNA(Trp). ATP + L-Tryptophan + tRNA(Trp) <=> AMP + Diphosphate + L-Tryptophanyl-tRNA(Trp) (R03664, EC 6.1.1.2). Catalysed by tryptophanyl-tRNA synthetase: trpS (T8A63_16135).
* L-Aspartate => L-Aspartyl-tRNA(Asp). tRNA(Asp) + L-Aspartate + ATP <=> L-Aspartyl-tRNA(Asp) + Diphosphate + AMP (R05577, EC 6.1.1.12). Catalysed by aspartyl-tRNA synthetase: aspS (T8A63_16200).
* L-Glutamate => L-Glutamyl-tRNA(Glu). tRNA(Glu) + L-Glutamate + ATP <=> L-Glutamyl-tRNA(Glu) + Diphosphate + AMP (R05578, EC 6.1.1.17). Catalysed by glutamyl-tRNA synthetase: gltX (T8A63_09925), gltX (T8A63_15970).

## Other genes on the map
* T8A63_01260: tRNA-Arg [K14219]
* T8A63_16415: tRNA-Trp [K14235]
* T8A63_12130: tRNA-Tyr [K14236]
